One subsystem of KBase model GCF_000013225.1, a genome-scale metabolic model of Synechococcus sp. JA-2-3B'a(2-13): 14 reactions and 15 genes.
The model file names no subsystems; reactions are grouped by the subsystem or pathway that their identifiers have in BiGG, VMH, KEGG or MetaCyc, so a group may be only a fragment of its pathway.

1. quinone reductase, EC 1.6.5.2, 1.6.99.6
   NADPH + H+ + Ubiquinone-8 => NADP + Ubiquinol-8  (cytosol)
   Genes: CYB_RS06080 and CYB_RS11110 and CYB_RS04130 and CYB_RS08430 and CYB_RS04145 and CYB_RS11115 and CYB_RS11120

2. hydrogenase (ubiquinone-8: 2 protons), EC 1.18.99.1
   2 H+ [cytosol] + H2 [cytosol] + Ubiquinone-8 [cytosol] => 2 H+ [extracellular space] + Ubiquinol-8 [cytosol]
   Genes: CYB_RS05735

3. succinate dehyrdogenase
   FADH2 + Ubiquinone-8 => FAD + H+ + Ubiquinol-8  (cytosol)
   Genes: CYB_RS10135 and CYB_RS11915

4. quinone reductase, EC 1.6.5.2, 1.6.5.3
   NADH + H+ + 2-Demethylmenaquinone 8 => NAD + 2-Demethylmenaquinol 8  (cytosol)
   Genes: CYB_RS08325

5. NADH dehydrogenase (demethylmenaquinone-8 & 2.8 protons), EC 1.6.5.3
   NADH [cytosol] + 3.8 H+ [cytosol] + 2-Demethylmenaquinone 8 [cytosol] <=> NAD [cytosol] + 2.8 H+ [extracellular space] + 2-Demethylmenaquinol 8 [cytosol]
   Genes: CYB_RS06080 and CYB_RS11110 and CYB_RS04130 and CYB_RS08430 and CYB_RS04145 and CYB_RS11115 and CYB_RS11120

6. lactate oxidation, EC 1.1.2.3
   L-Lactate + Ubiquinone-8 => Pyruvate + Ubiquinol-8  (cytosol)
   Genes: CYB_RS10315

7. quinone reductase, EC 1.6.5.2, 1.6.99.6
   NADPH + H+ + 2-Demethylmenaquinone 8 => NADP + 2-Demethylmenaquinol 8  (cytosol)
   Genes: CYB_RS06080 and CYB_RS11110 and CYB_RS04130 and CYB_RS08430 and CYB_RS04145 and CYB_RS11115 and CYB_RS11120

8. Nitrate reductase (Ubiquinol-8), EC 1.7.99.4
   2 H+ [cytosol] + Nitrate [cytosol] + Ubiquinol-8 [cytosol] => H2O [cytosol] + 2 H+ [extracellular space] + Nitrite [cytosol] + Ubiquinone-8 [cytosol]
   Genes: CYB_RS00175

9. Nitrate reductase (Menaquinol-8)
   2 H+ [cytosol] + Nitrate [cytosol] + Menaquinol 8 [cytosol] <=> H2O [cytosol] + 2 H+ [extracellular space] + Nitrite [cytosol] + Menaquinone 8 [cytosol]
   Genes: CYB_RS00175

10. NADH dehydrogenase (menaquinone-8 & 0 protons), EC 1.6.5.3
   NADH + H+ + Menaquinone 8 => NAD + Menaquinol 8  (cytosol)
   Genes: CYB_RS08325

11. cytochrome oxidase bd (menaquinol-8: 2 protons)
   0.5 O2 [cytosol] + 2 H+ [cytosol] + Menaquinol 8 [cytosol] => H2O [cytosol] + 2 H+ [extracellular space] + Menaquinone 8 [cytosol]
   Genes: CYB_RS05735 or CYB_RS05740 or CYB_RS06410

12. NADH dehydrogenase (menaquinone-8 & 2 protons), EC 1.6.5.3
   NADH [cytosol] + 3 H+ [cytosol] + Menaquinone 8 [cytosol] => NAD [cytosol] + 2 H+ [extracellular space] + Menaquinol 8 [cytosol]
   Genes: CYB_RS06080 and CYB_RS11110 and CYB_RS04130 and CYB_RS08430 and CYB_RS04145 and CYB_RS11115 and CYB_RS11120

13. NADPH Quinone Reductase (Menaquinone-8), EC 1.6.99.6
   NADPH + H+ + Menaquinone 8 => NADP + Menaquinol 8  (cytosol)
   Genes: CYB_RS06080 and CYB_RS11110 and CYB_RS04130 and CYB_RS08430 and CYB_RS04145 and CYB_RS11115 and CYB_RS11120

14. L-Lactate dehydrogenase (menaquinone), EC 1.1.2.3
   L-Lactate + Menaquinone 8 => Pyruvate + Menaquinol 8  (cytosol)
   Genes: CYB_RS10315

Subsystem: Oxidative Phosphorylation